# Cardiolipin Biosynthesis CL(13:0/i-14:0/16:0/19:0) (SMP0197415)

Organism: Homo sapiens
Category: Metabolite Pathway / Metabolic

## Summary
Cardiolipin (CL) is an important component of the inner mitochondrial membrane where it constitutes about 20% of the total lipid composition. It is essential for the optimal function of numerous enzymes that are involved in mitochondrial energy metabolism (Wikipedia). Cardiolipin biosynthesis occurs mainly in the mitochondria, but there also exists an alternative synthesis route for CDP-diacylglycerol that takes place in the endoplasmic reticulum. This second route may supplement this pathway. All membrane-localized enzymes are coloured dark green in the image. First, dihydroxyacetone phosphate (or glycerone phosphate) from glycolysis is used by the cytosolic enzyme glycerol-3-phosphate dehydrogenase [NAD(+)] to synthesize sn-glycerol 3-phosphate. Second, the mitochondrial outer membrane enzyme glycerol-3-phosphate acyltransferase esterifies an acyl-group to the sn-1 position of sn-glycerol 3-phosphate to form 1-acyl-sn-glycerol 3-phosphate (lysophosphatidic acid or LPA). Third, the enzyme 1-acyl-sn-glycerol-3-phosphate acyltransferase converts LPA into phosphatidic acid (PA or 1,2-diacyl-sn-glycerol 3-phosphate) by esterifying an acyl-group to the sn-2 position of the glycerol backbone. PA is then transferred to the inner mitochondrial membrane to continue cardiolipin synthesis. Fourth, magnesium-dependent phosphatidate cytidylyltransferase catalyzes the conversion of PA into CDP-diacylglycerol. Fifth, CDP-diacylglycerol--glycerol-3-phosphate 3-phosphatidyltransferase synthesizes phosphatidylglycerophosphate (PGP). Sixth, phosphatidylglycerophosphatase and protein-tyrosine phosphatase dephosphorylates PGP to form phosphatidylglycerol (PG). Last, cardiolipin synthase catalyzes the synthesis of cardiolipin by transferring a phosphatidyl group from a second CDP-diacylglycerol to PG. It requires a divalent metal cation cofactor.

## Proteins
Glycerol-3-phosphate dehydrogenase [NAD(+)], cytoplasmic (GPD1, P21695); 1-Acyl-sn-glycerol-3-phosphate acyltransferase epsilon (AGPAT5, Q9NUQ2); Phosphatidate cytidylyltransferase 2 (CDS2, O95674); CDP-diacylglycerol--glycerol-3-phosphate 3-phosphatidyltransferase, mitochondrial (PGS1, Q32NB8); Phosphatidylglycerophosphatase and protein-tyrosine phosphatase 1 (PTPMT1, Q8WUK0); Cardiolipin synthase (CRLS1, Q9UJA2); Glycerol-3-phosphate acyltransferase

## Genes in the diagram
GPAM

## Metabolites
Coenzyme A; Cytidine monophosphate; Cytidine triphosphate; Dihydroxyacetone phosphate; Glycerol 3-phosphate; Hydrogen Ion; Isotetradecanoyl-CoA; NAD; NADH; PG(16:0/16:0); Phosphate; Pyrophosphate; Tridecanoyl-CoA; Water

## Reactions among these elements
1. Dihydroxyacetone phosphate + NADH => Glycerol 3-phosphate + NAD; catalyst: Glycerol-3-phosphate dehydrogenase [NAD(+)], cytoplasmic (GPD1)

## References
PMID 16678169, PMID 21173190, PMID 22409430, PMID 16460752, PMID 24549054, PMID 7772607, PMID 14702039, PMID 17974005